# Cardiolipin Biosynthesis CL(14:0/i-19:0/22:0/a-25:0) (SMP0204142)

Organism: Homo sapiens
Category: Metabolic

## Summary
Cardiolipin (CL) is an important component of the inner mitochondrial membrane where it constitutes about 20% of the total lipid composition. It is essential for the optimal function of numerous enzymes that are involved in mitochondrial energy metabolism (Wikipedia). Cardiolipin biosynthesis occurs mainly in the mitochondria, but there also exists an alternative synthesis route for CDP-diacylglycerol that takes place in the endoplasmic reticulum. This second route may supplement this pathway. All membrane-localized enzymes are coloured dark green in the image. First, dihydroxyacetone phosphate (or glycerone phosphate) from glycolysis is used by the cytosolic enzyme glycerol-3-phosphate dehydrogenase [NAD(+)] to synthesize sn-glycerol 3-phosphate. Second, the mitochondrial outer membrane enzyme glycerol-3-phosphate acyltransferase esterifies an acyl-group to the sn-1 position of sn-glycerol 3-phosphate to form 1-acyl-sn-glycerol 3-phosphate (lysophosphatidic acid or LPA). Third, the enzyme 1-acyl-sn-glycerol-3-phosphate acyltransferase converts LPA into phosphatidic acid (PA or 1,2-diacyl-sn-glycerol 3-phosphate) by esterifying an acyl-group to the sn-2 position of the glycerol backbone. PA is then transferred to the inner mitochondrial membrane to continue cardiolipin synthesis. Fourth, magnesium-dependent phosphatidate cytidylyltransferase catalyzes the conversion of PA into CDP-diacylglycerol. Fifth, CDP-diacylglycerol--glycerol-3-phosphate 3-phosphatidyltransferase synthesizes phosphatidylglycerophosphate (PGP). Sixth, phosphatidylglycerophosphatase and protein-tyrosine phosphatase dephosphorylates PGP to form phosphatidylglycerol (PG). Last, cardiolipin synthase catalyzes the synthesis of cardiolipin by transferring a phosphatidyl group from a second CDP-diacylglycerol to PG. It requires a divalent metal cation cofactor.

## References
PMID 16678169, PMID 21173190, PMID 22409430, PMID 16460752, PMID 24549054, PMID 7772607, PMID 14702039, PMID 17974005